# Nitrogen cycle - Mycolicibacterium smegmatis MC2 155
KEGG pathway msb01310
Organism: Mycolicibacterium smegmatis MC2 155 (Prokaryotes > Bacteria > Actinomycetota > Mycolicibacterium)
Derived from the reference map by orthology, which does not show that the pathway is active here.
Class: Pathway map

This map is essentially the same as map00910 Nitrogen metabolism, but an emphasis here is how chemical compounds are transformed as a biogeochemical cycle and how different microorganisms are involved in specific transformation processes represented by KEGG module M numbers. They include: nitrogen fixation of converting atmospheric nitrogen to ammonia by diazotrophs, such as Rhizobium and Klebsiella, nitrification or oxidation of ammonia to nitrite and nitrate by denitrifying bacteria, such as Nitrosospira, denitrification or reduction of nitrate ultimately to molecular nitrogen by denitrifying bacteria, such as Pseudomonas, dissimilatory nitrate reduction from nitrate to ammonia by many bacteria including Enterobacteria, and annamox or anaerobic ammonium oxidation for conversion of nitrite and ammonium ion directly to molecular nitrogen by certain Planctomycetota. In the nitrogen cycle, eukaryotes are involved only in the energy-consuming assimilatory nitrate reduction. More details of organism groups responsible for each transformation step can be viewed from Taxonomy mapping.

Dissimilatory nitrate reduction, nitrate => ammonia (module M00530, complete in this genome):
Step 1: Nitrate => Nitrite. Nitrite + Acceptor + H2O <=> Nitrate + Reduced acceptor (R00798, EC 1.7.99.-). Catalysed by nitrate reductase / nitrite oxidoreductase, alpha subunit: LJ00_25425; nitrate reductase / nitrite oxidoreductase, beta subunit: narY (LJ00_25420); nitrate reductase gamma subunit: LJ00_25410. Alternatively: Nitrate + Hydroquinone <=> Nitrite + Quinone + H2O (R09497, EC 1.7.5.1). Catalysed by nitrate reductase / nitrite oxidoreductase, alpha subunit: LJ00_25425; nitrate reductase / nitrite oxidoreductase, beta subunit: narY; nitrate reductase gamma subunit: LJ00_25410.
Step 2: Nitrite => Ammonia. Ammonia + 3 NAD+ + 2 H2O <=> Nitrite + 3 NADH + 3 H+ (R00787, EC 1.7.1.15). Catalysed by nitrite reductase (NADH) large subunit: LJ00_02120; nitrite reductase (NADH) small subunit: LJ00_02125.

Modules complete in this genome:
  Dissimilatory nitrate reduction, nitrate => ammonia (M00530)
